C5-Branched dibasic acid metabolism in Thermotoga neapolitana (strain ATCC 49049 / DSM 4359 / NS-E)
Subsystem of Path2Models BMID000000141116, a genome-scale metabolic model of Thermotoga neapolitana (strain ATCC 49049 / DSM 4359 / NS-E). It holds 4 reactions and 7 genes.
The model assigns no subsystems; reactions are grouped by the KEGG pathway of their KEGG reaction, so a group may be only a fragment of its pathway. Arrows are two-way because the pipeline did not curate directions.

1. R03898 (MNXR15483_i), EC 4.2.1.35
   H2O + citraconate(2-) <=> D-erythro-3-methylmalate(2-)  (intracellular)
   Genes: CTN_0113 or CTN_0114

2. (2R,3S)-3-methylmalate:NAD+ oxidoreductase (MNXR14719_i), EC 1.1.1.85, 1.1.1.n5
   NADH(2-) + CO(2) + 2-oxobutanoate <=> D-erythro-3-methylmalate(2-) + NAD(+)  (intracellular)
   Genes: CTN_0112

3. (R)-2-Methylmalate hydro-lyase (MNXR7636_i), EC 4.2.1.35
   H2O + citraconate(2-) <=> D-citramalate(2-)  (intracellular)
   Genes: CTN_0113 or CTN_0114

4. pyruvate:pyruvate acetaldehydetransferase (decarboxylating) (MNXR392_i), EC 2.2.1.6, 4.1.3.18
   H(+) + 2 pyruvate <=> CO(2) + 2-acetyllactate  (intracellular)
   Genes: CTN_0119 or CTN_0120 or MetaCyc_GJFG_120_MONOMER or MetaCyc_GJFG_121_MONOMER